Fatty acid metabolism - Epilithonimonas vandammei
KEGG pathway eva01212
Organism: Epilithonimonas vandammei (Prokaryotes > Bacteria > Bacteroidota > Epilithonimonas)
Genes are placed on KEGG's reference pathway by orthology. The organism may not use every step.
Only part of this genome's gene assignments is listed here.
Class: Pathway map

Fatty acid biosynthesis, elongation (module M00083, complete in this genome):
(1) Acetyl-[acyl-carrier protein] + Malonyl-[acyl-carrier protein] => Acetoacetyl-[acp]. Acetyl-[acyl-carrier protein] + Malonyl-[acyl-carrier protein] <=> Acetoacetyl-[acp] + CO2 + Acyl-carrier protein (R04355, EC 2.3.1.179). Catalysed by 3-oxoacyl-[acyl-carrier-protein] synthase II: fabF (EIB75_04330).
(2) Acetoacetyl-[acp] => (3R)-3-Hydroxybutanoyl-[acyl-carrier protein]. Reaction R04533.
(3) (3R)-3-Hydroxybutanoyl-[acyl-carrier protein] => But-2-enoyl-[acyl-carrier protein]. Reaction R04428.
(4) But-2-enoyl-[acyl-carrier protein] => Butyryl-[acp]. Butyryl-[acp] + NAD+ <=> But-2-enoyl-[acyl-carrier protein] + NADH + H+ (R04429, EC 1.3.1.9). Catalysed by enoyl-[acyl-carrier protein] reductase / trans-2-enoyl-CoA reductase (NAD+): EIB75_14310.
(5) Butyryl-[acp] + Malonyl-[acyl-carrier protein] => 3-Oxohexanoyl-[acp]. Butyryl-[acp] + Malonyl-[acyl-carrier protein] <=> 3-Oxohexanoyl-[acp] + CO2 + Acyl-carrier protein (R04952, EC 2.3.1.179). Catalysed by 3-oxoacyl-[acyl-carrier-protein] synthase II: fabF.
(6) 3-Oxohexanoyl-[acp] => (3R)-3-Hydroxyhexanoyl-[acyl-carrier protein]. Reaction R04953.
(7) (3R)-3-Hydroxyhexanoyl-[acyl-carrier protein] => trans-Hex-2-enoyl-[acp]. Reaction R04954.
(8) trans-Hex-2-enoyl-[acp] => Hexanoyl-[acp]. Hexanoyl-[acp] + NAD+ <=> trans-Hex-2-enoyl-[acp] + NADH + H+ (R04955, EC 1.3.1.9). Catalysed by enoyl-[acyl-carrier protein] reductase / trans-2-enoyl-CoA reductase (NAD+): EIB75_14310.
(9) Hexanoyl-[acp] + Malonyl-[acyl-carrier protein] => 3-Oxooctanoyl-[acp]. Hexanoyl-[acp] + Malonyl-[acyl-carrier protein] <=> 3-Oxooctanoyl-[acp] + CO2 + Acyl-carrier protein (R04957, EC 2.3.1.179). Catalysed by 3-oxoacyl-[acyl-carrier-protein] synthase II: fabF.
(10) 3-Oxooctanoyl-[acp] => (3R)-3-Hydroxyoctanoyl-[acyl-carrier protein]. Reaction R04536.
(11) (3R)-3-Hydroxyoctanoyl-[acyl-carrier protein] => trans-Oct-2-enoyl-[acp]. Reaction R04537.
(12) trans-Oct-2-enoyl-[acp] => Octanoyl-[acp]. Octanoyl-[acp] + NAD+ <=> trans-Oct-2-enoyl-[acp] + NADH + H+ (R04958, EC 1.3.1.9). Catalysed by enoyl-[acyl-carrier protein] reductase / trans-2-enoyl-CoA reductase (NAD+): EIB75_14310.
(13) Octanoyl-[acp] + Malonyl-[acyl-carrier protein] => 3-Oxodecanoyl-[acp]. Octanoyl-[acp] + Malonyl-[acyl-carrier protein] <=> 3-Oxodecanoyl-[acp] + CO2 + Acyl-carrier protein (R04960, EC 2.3.1.179). Catalysed by 3-oxoacyl-[acyl-carrier-protein] synthase II: fabF.
(14) 3-Oxodecanoyl-[acp] => (3R)-3-Hydroxydecanoyl-[acyl-carrier protein]. Reaction R04534.
(15) (3R)-3-Hydroxydecanoyl-[acyl-carrier protein] => trans-Dec-2-enoyl-[acp]. Reaction R04535.
(16) trans-Dec-2-enoyl-[acp] => Decanoyl-[acp]. Decanoyl-[acp] + NAD+ <=> trans-Dec-2-enoyl-[acp] + NADH + H+ (R04961, EC 1.3.1.9). Catalysed by enoyl-[acyl-carrier protein] reductase / trans-2-enoyl-CoA reductase (NAD+): EIB75_14310.
(17) Decanoyl-[acp] + Malonyl-[acyl-carrier protein] => 3-Oxododecanoyl-[acp]. Decanoyl-[acp] + Malonyl-[acyl-carrier protein] <=> 3-Oxododecanoyl-[acp] + CO2 + Acyl-carrier protein (R04963, EC 2.3.1.179). Catalysed by 3-oxoacyl-[acyl-carrier-protein] synthase II: fabF.
(18) 3-Oxododecanoyl-[acp] => (3R)-3-Hydroxydodecanoyl-[acyl-carrier protein]. Reaction R04964.
(19) (3R)-3-Hydroxydodecanoyl-[acyl-carrier protein] => trans-Dodec-2-enoyl-[acp]. Reaction R04965.
(20) trans-Dodec-2-enoyl-[acp] => Dodecanoyl-[acyl-carrier protein]. Dodecanoyl-[acyl-carrier protein] + NAD+ <=> trans-Dodec-2-enoyl-[acp] + NADH + H+ (R04724, EC 1.3.1.9). Catalysed by enoyl-[acyl-carrier protein] reductase / trans-2-enoyl-CoA reductase (NAD+): EIB75_14310.
(21) Dodecanoyl-[acyl-carrier protein] + Malonyl-[acyl-carrier protein] => 3-Oxotetradecanoyl-[acp]. Dodecanoyl-[acyl-carrier protein] + Malonyl-[acyl-carrier protein] <=> 3-Oxotetradecanoyl-[acp] + CO2 + Acyl-carrier protein (R04726, EC 2.3.1.179). Catalysed by 3-oxoacyl-[acyl-carrier-protein] synthase II: fabF.
(22) 3-Oxotetradecanoyl-[acp] => (3R)-3-Hydroxytetradecanoyl-[acyl-carrier protein]. Reaction R04566.
(23) (3R)-3-Hydroxytetradecanoyl-[acyl-carrier protein] => trans-Tetradec-2-enoyl-[acp]. Reaction R04568.
(24) trans-Tetradec-2-enoyl-[acp] => Tetradecanoyl-[acp]. Tetradecanoyl-[acp] + NAD+ <=> trans-Tetradec-2-enoyl-[acp] + NADH + H+ (R04966, EC 1.3.1.9). Catalysed by enoyl-[acyl-carrier protein] reductase / trans-2-enoyl-CoA reductase (NAD+): EIB75_14310.
(25) Tetradecanoyl-[acp] + Malonyl-[acyl-carrier protein] => 3-Oxohexadecanoyl-[acp]. Tetradecanoyl-[acp] + Malonyl-[acyl-carrier protein] <=> 3-Oxohexadecanoyl-[acp] + CO2 + Acyl-carrier protein (R04968, EC 2.3.1.179). Catalysed by 3-oxoacyl-[acyl-carrier-protein] synthase II: fabF.
(26) 3-Oxohexadecanoyl-[acp] => (3R)-3-Hydroxypalmitoyl-[acyl-carrier protein]. Reaction R04543.
(27) (3R)-3-Hydroxypalmitoyl-[acyl-carrier protein] => trans-Hexadec-2-enoyl-[acp]. Reaction R04544.
(28) trans-Hexadec-2-enoyl-[acp] => Hexadecanoyl-[acp]. Hexadecanoyl-[acp] + NAD+ <=> trans-Hexadec-2-enoyl-[acp] + NADH + H+ (R04969, EC 1.3.1.9). Catalysed by enoyl-[acyl-carrier protein] reductase / trans-2-enoyl-CoA reductase (NAD+): EIB75_14310.

Further reactions:
Acetyl-CoA => Malonyl-CoA. ATP + Acetyl-CoA + HCO3- <=> ADP + Orthophosphate + Malonyl-CoA (R00742, EC 6.4.1.2). Catalysed by acetyl-CoA carboxylase, biotin carboxylase subunit: accC (EIB75_13405); acetyl-CoA carboxylase carboxyl transferase subunit beta: accD (EIB75_11225); acetyl-CoA carboxylase biotin carboxyl carrier protein: accB (EIB75_13415).
Malonyl-CoA => Malonyl-[acyl-carrier protein]. Malonyl-CoA + Acyl-carrier protein <=> CoA + Malonyl-[acyl-carrier protein] (R01626, EC 2.3.1.39). Catalysed by [acyl-carrier-protein] S-malonyltransferase: fabD (EIB75_11755).
Hexadecanoic acid => Palmitoyl-CoA. ATP + Hexadecanoic acid + CoA <=> AMP + Palmitoyl-CoA + Diphosphate (R01280, EC 6.2.1.3). Catalysed by long-chain-fatty-acid---CoA ligase: EIB75_06350.
Hexadecanoyl-[acp] => 3-Oxostearoyl-[acp]. Hexadecanoyl-[acp] + Malonyl-[acyl-carrier protein] <=> 3-Oxostearoyl-[acp] + Acyl-carrier protein + CO2 (R07762, EC 2.3.1.179). Catalysed by 3-oxoacyl-[acyl-carrier-protein] synthase II: fabF.
Links Octadecanoyl-[acyl-carrier protein] and Oleoyl-[acyl-carrier protein]. Octadecanoyl-[acyl-carrier protein] + 2 Reduced ferredoxin + Oxygen + 2 H+ <=> Oleoyl-[acyl-carrier protein] + 2 Oxidized ferredoxin + 2 H2O (R03370, EC 1.14.19.2). Catalysed by acyl-[acyl-carrier protein] desaturase: EIB75_04040.

Modules complete in this genome:
beta-Oxidation, acyl-CoA synthesis (M00086)
Fatty acid biosynthesis, elongation (M00083)

Related pathways:
Citrate cycle (TCA cycle)
